A KEGG organism pathway
Organism: Cutibacterium acnes C1 (Prokaryotes > Bacteria > Actinomycetota > Cutibacterium) (part 1 of 6)
The steps and any description are KEGG's general ones. This genome's genes are matched to them by orthology.

Reaction sequence 1:
(1) Acetyl-CoA + Oxaloacetate <=> Citrate. Citrate + CoA <=> Acetyl-CoA + H2O + Oxaloacetate (R00351, EC 2.3.3.1). Catalysed by citrate synthase: PAC1_07460, PAC1_11590.
(2) Citrate <=> Isocitrate. Citrate <=> cis-Aconitate + H2O (R01325, EC 4.2.1.3). Catalysed by aconitate hydratase A / 2-methylisocitrate dehydratase: PAC1_05565. Then: Isocitrate <=> cis-Aconitate + H2O (R01900, EC 4.2.1.3). Catalysed by aconitate hydratase A / 2-methylisocitrate dehydratase: PAC1_05565. Alternatively: Citrate <=> Isocitrate (R01324, EC 4.2.1.3). Catalysed by aconitate hydratase A / 2-methylisocitrate dehydratase: PAC1_05565.
(3) Isocitrate <=> 2-Oxoglutarate. Isocitrate + NADP+ <=> Oxalosuccinate + NADPH + H+ (R01899, EC 1.1.1.42). Catalysed by isocitrate dehydrogenase: PAC1_08940. Then: Oxalosuccinate <=> 2-Oxoglutarate + CO2 (R00268, EC 1.1.1.42). Catalysed by isocitrate dehydrogenase: PAC1_08940. Alternatively: Isocitrate + NADP+ <=> 2-Oxoglutarate + CO2 + NADPH + H+ (R00267, EC 1.1.1.42). Catalysed by isocitrate dehydrogenase: PAC1_08940.
(4) 2-Oxoglutarate + Enzyme N6-(lipoyl)lysine => [Dihydrolipoyllysine-residue succinyltransferase] S-succinyldihydrolipoyllysine. 2-Oxoglutarate + Thiamin diphosphate <=> 3-Carboxy-1-hydroxypropyl-ThPP + CO2 (R00621, EC 1.2.4.2). Catalysed by multifunctional 2-oxoglutarate metabolism enzyme: kgd (PAC1_06580). Then: 3-Carboxy-1-hydroxypropyl-ThPP + Enzyme N6-(lipoyl)lysine <=> [Dihydrolipoyllysine-residue succinyltransferase] S-succinyldihydrolipoyllysine + Thiamin diphosphate (R03316, EC 1.2.4.2). Catalysed by multifunctional 2-oxoglutarate metabolism enzyme: kgd. Alternatively: 2-Oxoglutarate + Enzyme N6-(lipoyl)lysine <=> [Dihydrolipoyllysine-residue succinyltransferase] S-succinyldihydrolipoyllysine + CO2 (R01700, EC 1.2.4.2). Catalysed by multifunctional 2-oxoglutarate metabolism enzyme: kgd.
(5) [Dihydrolipoyllysine-residue succinyltransferase] S-succinyldihydrolipoyllysine => Succinyl-CoA + Enzyme N6-(dihydrolipoyl)lysine. Succinyl-CoA + Enzyme N6-(dihydrolipoyl)lysine <=> CoA + [Dihydrolipoyllysine-residue succinyltransferase] S-succinyldihydrolipoyllysine (R02570, EC 2.3.1.61). Catalysed by multifunctional 2-oxoglutarate metabolism enzyme: kgd.
(6) Enzyme N6-(dihydrolipoyl)lysine <=> Enzyme N6-(lipoyl)lysine. Enzyme N6-(dihydrolipoyl)lysine + NAD+ <=> Enzyme N6-(lipoyl)lysine + NADH + H+ (R07618, EC 1.8.1.4). Catalysed by dihydrolipoyl dehydrogenase: PAC1_06405.
Alternative to steps 4-5: 2-Oxoglutarate <=> Succinyl-CoA. 2 Reduced ferredoxin + Succinyl-CoA + CO2 + 2 H+ <=> 2 Oxidized ferredoxin + 2-Oxoglutarate + CoA (R01197, EC 1.2.7.11, 1.2.7.3). Catalysed by 2-oxoglutarate/2-oxoacid ferredoxin oxidoreductase subunit alpha: PAC1_09725; 2-oxoglutarate/2-oxoacid ferredoxin oxidoreductase subunit beta: PAC1_09730.
(7) Succinyl-CoA <=> Succinate. ATP + Succinate + CoA <=> ADP + Orthophosphate + Succinyl-CoA (R00405, EC 6.2.1.5). Catalysed by succinyl-CoA synthetase alpha subunit: PAC1_09020; succinyl-CoA synthetase beta subunit: sucC (PAC1_09025). Alternatively: Succinyl-CoA + Acetate <=> Acetyl-CoA + Succinate (R10343, EC 2.8.3.18). Catalysed by succinyl-CoA:acetate CoA-transferase: PAC1_10470.
(8) Succinate <=> Fumarate. Quinone + Succinate <=> Hydroquinone + Fumarate (R02164, EC 1.3.5.1). Catalysed by succinate dehydrogenase flavoprotein subunit: sdhA (PAC1_05015), sdhA (PAC1_07535); succinate dehydrogenase iron-sulfur subunit: PAC1_05020, PAC1_07530; succinate dehydrogenase cytochrome b subunit: PAC1_05010, PAC1_07540.
(9) Fumarate <=> (S)-Malate. (S)-Malate <=> Fumarate + H2O (R01082, EC 4.2.1.2). Catalysed by fumarate hydratase, class II: fumC (PAC1_11685).
(10) (S)-Malate <=> Oxaloacetate. (S)-Malate + NAD+ <=> Oxaloacetate + NADH + H+ (R00342, EC 1.1.1.37). Catalysed by malate dehydrogenase: PAC1_08950.

Reaction sequence 2:
(1) beta-D-Glucose 6-phosphate <=> D-Glucono-1,5-lactone 6-phosphate. beta-D-Glucose 6-phosphate + NADP+ <=> D-Glucono-1,5-lactone 6-phosphate + NADPH + H+ (R02736, EC 1.1.1.363, 1.1.1.49). Catalysed by glucose-6-phosphate 1-dehydrogenase: PAC1_08205. Alternatively: beta-D-Glucose 6-phosphate + NAD+ <=> D-Glucono-1,5-lactone 6-phosphate + NADH + H+ (R10907, EC 1.1.1.363). Catalysed by glucose-6-phosphate 1-dehydrogenase: PAC1_08205.
(2) D-Glucono-1,5-lactone 6-phosphate <=> 6-Phospho-D-gluconate. D-Glucono-1,5-lactone 6-phosphate + H2O <=> 6-Phospho-D-gluconate (R02035, EC 3.1.1.31). Catalysed by 6-phosphogluconolactonase: PAC1_08215; 6-phosphogluconolactonase: PAC1_08020.
(3) 6-Phospho-D-gluconate <=> D-Ribulose 5-phosphate. 6-Phospho-D-gluconate + NADP+ <=> D-Ribulose 5-phosphate + CO2 + NADPH + H+ (R01528, EC 1.1.1.44). Catalysed by 6-phosphogluconate dehydrogenase: PAC1_08385. Alternatively: 6-Phospho-D-gluconate + NAD+ <=> D-Ribulose 5-phosphate + CO2 + NADH + H+ (R10221, EC 1.1.1.343). Catalysed by 6-phosphogluconate dehydrogenase: PAC1_08385.
(4) D-Ribulose 5-phosphate <=> D-Xylulose 5-phosphate (R01529, EC 5.1.3.1). Catalysed by ribulose-phosphate 3-epimerase: PAC1_06265.
(5) From the product of step 3: D-Ribulose 5-phosphate <=> D-Ribose 5-phosphate. D-Ribose 5-phosphate <=> D-Ribulose 5-phosphate (R01056, EC 5.3.1.6). Catalysed by ribose 5-phosphate isomerase B: PAC1_08355, PAC1_11860.
(6) D-Ribose 5-phosphate + D-Xylulose 5-phosphate <=> Sedoheptulose 7-phosphate + D-Glyceraldehyde 3-phosphate. Sedoheptulose 7-phosphate + D-Glyceraldehyde 3-phosphate <=> D-Ribose 5-phosphate + D-Xylulose 5-phosphate (R01641, EC 2.2.1.1). Catalysed by transketolase: PAC1_11830.
(7) Sedoheptulose 7-phosphate + D-Glyceraldehyde 3-phosphate <=> D-Erythrose 4-phosphate + D-Fructose 6-phosphate (R08575, EC 2.2.1.2). Catalysed by transaldolase: PAC1_02315.
(8) D-Erythrose 4-phosphate + D-Xylulose 5-phosphate <=> D-Fructose 6-phosphate + D-Glyceraldehyde 3-phosphate. D-Fructose 6-phosphate + D-Glyceraldehyde 3-phosphate <=> D-Erythrose 4-phosphate + D-Xylulose 5-phosphate (R01067, EC 2.2.1.1). Catalysed by transketolase: PAC1_11830.
(9) D-Fructose 6-phosphate <=> alpha-D-Glucose 6-phosphate. alpha-D-Glucose 6-phosphate <=> D-Fructose 6-phosphate (R13199, EC 5.3.1.9). Catalysed by glucose-6-phosphate isomerase: pgi (PAC1_10845).
(10) alpha-D-Glucose 6-phosphate <=> beta-D-Glucose 6-phosphate (R02739, EC 5.1.3.15, 5.3.1.9). Catalysed by glucose-6-phosphate 1-epimerase: PAC1_10465; glucose-6-phosphate isomerase: pgi.

Reaction sequence 3:
(1) 5-Phospho-alpha-D-ribose 1-diphosphate + L-Glutamine <=> 5-Phosphoribosylamine. 5-Phosphoribosylamine + Diphosphate + L-Glutamate <=> L-Glutamine + 5-Phospho-alpha-D-ribose 1-diphosphate + H2O (R01072, EC 2.4.2.14). Catalysed by amidophosphoribosyltransferase: PAC1_10070.
(2) 5-Phosphoribosylamine <=> 5'-Phosphoribosylglycinamide. ATP + 5-Phosphoribosylamine + Glycine <=> ADP + Orthophosphate + 5'-Phosphoribosylglycinamide (R04144, EC 6.3.4.13). Catalysed by phosphoribosylamine---glycine ligase: PAC1_10180.
(3) 5'-Phosphoribosylglycinamide <=> 5'-Phosphoribosyl-N-formylglycinamide. 10-Formyltetrahydrofolate + 5'-Phosphoribosylglycinamide <=> Tetrahydrofolate + 5'-Phosphoribosyl-N-formylglycinamide (R04325, EC 2.1.2.2). Catalysed by phosphoribosylglycinamide formyltransferase 1: purN (PAC1_08990).
(4) 5'-Phosphoribosyl-N-formylglycinamide <=> 2-(Formamido)-N1-(5'-phosphoribosyl)acetamidine. ATP + 5'-Phosphoribosyl-N-formylglycinamide + L-Glutamine + H2O <=> ADP + Orthophosphate + 2-(Formamido)-N1-(5'-phosphoribosyl)acetamidine + L-Glutamate (R04463, EC 6.3.5.3). Catalysed by phosphoribosylformylglycinamidine synthase subunit PurS: PAC1_10155; phosphoribosylformylglycinamidine synthase subunit PurQ / glutaminase: PAC1_10150; phosphoribosylformylglycinamidine synthase subunit PurL: PAC1_10105.
(5) 2-(Formamido)-N1-(5'-phosphoribosyl)acetamidine <=> Aminoimidazole ribotide. ATP + 2-(Formamido)-N1-(5'-phosphoribosyl)acetamidine <=> ADP + Orthophosphate + Aminoimidazole ribotide (R04208, EC 6.3.3.1). Catalysed by phosphoribosylformylglycinamidine cyclo-ligase: PAC1_10065.
(6) Aminoimidazole ribotide <=> 5-Carboxyamino-1-(5-phospho-D-ribosyl)imidazole. ATP + Aminoimidazole ribotide + HCO3- <=> ADP + Orthophosphate + 5-Carboxyamino-1-(5-phospho-D-ribosyl)imidazole (R07404, EC 6.3.4.18). Catalysed by 5-(carboxyamino)imidazole ribonucleotide synthase: PAC1_08755.
(7) 5-Carboxyamino-1-(5-phospho-D-ribosyl)imidazole <=> 1-(5-Phospho-D-ribosyl)-5-amino-4-imidazolecarboxylate (R07405, EC 5.4.99.18). Catalysed by 5-(carboxyamino)imidazole ribonucleotide mutase: PAC1_08750.
(8) 1-(5-Phospho-D-ribosyl)-5-amino-4-imidazolecarboxylate <=> 1-(5'-Phosphoribosyl)-5-amino-4-(N-succinocarboxamide)-imidazole. ATP + 1-(5-Phospho-D-ribosyl)-5-amino-4-imidazolecarboxylate + L-Aspartate <=> ADP + Orthophosphate + 1-(5'-Phosphoribosyl)-5-amino-4-(N-succinocarboxamide)-imidazole (R04591, EC 6.3.2.6). Catalysed by phosphoribosylaminoimidazole-succinocarboxamide synthase: PAC1_10155.
(9) 1-(5'-Phosphoribosyl)-5-amino-4-(N-succinocarboxamide)-imidazole <=> 1-(5'-Phosphoribosyl)-5-amino-4-imidazolecarboxamide. 1-(5'-Phosphoribosyl)-5-amino-4-(N-succinocarboxamide)-imidazole <=> Fumarate + 1-(5'-Phosphoribosyl)-5-amino-4-imidazolecarboxamide (R04559, EC 4.3.2.2). Catalysed by adenylosuccinate lyase: PAC1_10175.
(10) 1-(5'-Phosphoribosyl)-5-amino-4-imidazolecarboxamide <=> 1-(5'-Phosphoribosyl)-5-formamido-4-imidazolecarboxamide. 10-Formyltetrahydrofolate + 1-(5'-Phosphoribosyl)-5-amino-4-imidazolecarboxamide <=> Tetrahydrofolate + 1-(5'-Phosphoribosyl)-5-formamido-4-imidazolecarboxamide (R04560, EC 2.1.2.3). Catalysed by phosphoribosylaminoimidazolecarboxamide formyltransferase / IMP cyclohydrolase: purH (PAC1_08985).
(11) 1-(5'-Phosphoribosyl)-5-formamido-4-imidazolecarboxamide <=> IMP. IMP + H2O <=> 1-(5'-Phosphoribosyl)-5-formamido-4-imidazolecarboxamide (R01127, EC 3.5.4.10). Catalysed by phosphoribosylaminoimidazolecarboxamide formyltransferase / IMP cyclohydrolase: purH.

Reaction sequence 4:
(1) alpha-D-Glucose <=> alpha-D-Glucose 6-phosphate. ATP + alpha-D-Glucose <=> ADP + alpha-D-Glucose 6-phosphate (R01786, EC 2.7.1.2). Catalysed by glucokinase: PAC1_03755. Alternatively: Polyphosphate + alpha-D-Glucose <=> Polyphosphate + alpha-D-Glucose 6-phosphate (R02189, EC 2.7.1.63). Catalysed by polyphosphate glucokinase: PAC1_10795.
(2) alpha-D-Glucose 6-phosphate <=> D-Fructose 6-phosphate. Reaction R13199 (pgi), as in step 9 of reaction sequence 2.
(3) D-Fructose 6-phosphate <=> D-Fructose 1,6-bisphosphate. ATP + D-Fructose 6-phosphate <=> ADP + D-Fructose 1,6-bisphosphate (R00756, EC 2.7.1.11). Catalysed by 6-phosphofructokinase 1: PAC1_11555; 6-phosphofructokinase 2: PAC1_00775; ATP-dependent phosphofructokinase / diphosphate-dependent phosphofructokinase: PAC1_00465.
(4) D-Fructose 1,6-bisphosphate <=> Glycerone phosphate + D-Glyceraldehyde 3-phosphate (R01068, EC 4.1.2.13). Catalysed by fructose-bisphosphate aldolase, class I: PAC1_10325; fructose-bisphosphate aldolase, class II: PAC1_10265.
(5) Glycerone phosphate <=> D-Glyceraldehyde 3-phosphate. D-Glyceraldehyde 3-phosphate <=> Glycerone phosphate (R01015, EC 5.3.1.1). Catalysed by triosephosphate isomerase (TIM): tpiA (PAC1_04380).
(6) D-Glyceraldehyde 3-phosphate <=> 3-Phospho-D-glyceroyl phosphate. D-Glyceraldehyde 3-phosphate + Orthophosphate + NAD+ <=> 3-Phospho-D-glyceroyl phosphate + NADH + H+ (R01061, EC 1.2.1.12). Catalysed by glyceraldehyde 3-phosphate dehydrogenase (phosphorylating): PAC1_04370.
(7) 3-Phospho-D-glyceroyl phosphate <=> 3-Phospho-D-glycerate. ATP + 3-Phospho-D-glycerate <=> ADP + 3-Phospho-D-glyceroyl phosphate (R01512, EC 2.7.2.3). Catalysed by phosphoglycerate kinase: pgk (PAC1_04375).
(8) 3-Phospho-D-glycerate <=> 2-Phospho-D-glycerate. 2-Phospho-D-glycerate <=> 3-Phospho-D-glycerate (R01518, EC 5.4.2.11). Catalysed by 2,3-bisphosphoglycerate-dependent phosphoglycerate mutase: PAC1_01865, PAC1_04340.
(9) 2-Phospho-D-glycerate <=> Phosphoenolpyruvate. 2-Phospho-D-glycerate <=> Phosphoenolpyruvate + H2O (R00658, EC 4.2.1.11). Catalysed by enolase 1/2/3: eno (PAC1_02825).
(10) Phosphoenolpyruvate <=> Pyruvate. ATP + Pyruvate <=> ADP + Phosphoenolpyruvate (R00200, EC 2.7.1.40). Catalysed by pyruvate kinase: PAC1_04145.

Reaction sequence 5:
(1) 5-Phospho-alpha-D-ribose 1-diphosphate <=> 1-(5-Phospho-D-ribosyl)-ATP. 1-(5-Phospho-D-ribosyl)-ATP + Diphosphate <=> ATP + 5-Phospho-alpha-D-ribose 1-diphosphate (R01071, EC 2.4.2.17). Catalysed by ATP phosphoribosyltransferase: hisG (PAC1_07430).
(2) 1-(5-Phospho-D-ribosyl)-ATP <=> Phosphoribosyl-AMP. 1-(5-Phospho-D-ribosyl)-ATP + H2O <=> Phosphoribosyl-AMP + Diphosphate (R04035, EC 3.6.1.31). Catalysed by phosphoribosyl-ATP pyrophosphohydrolase: hisE (PAC1_07435).
(3) Phosphoribosyl-AMP <=> 5-(5-Phospho-D-ribosylaminoformimino)-1-(5-phosphoribosyl)-imidazole-4-carboxamide. Phosphoribosyl-AMP + H2O <=> 5-(5-Phospho-D-ribosylaminoformimino)-1-(5-phosphoribosyl)-imidazole-4-carboxamide (R04037, EC 3.5.4.19). Catalysed by phosphoribosyl-AMP cyclohydrolase: hisI (PAC1_05895).
(4) 5-(5-Phospho-D-ribosylaminoformimino)-1-(5-phosphoribosyl)-imidazole-4-carboxamide <=> N-(5'-Phospho-D-1'-ribulosylformimino)-5-amino-1-(5''-phospho-D-ribosyl)-4-imidazolecarboxamide (R04640, EC 5.3.1.16). Catalysed by phosphoribosyl isomerase A: PAC1_06045.
(5) N-(5'-Phospho-D-1'-ribulosylformimino)-5-amino-1-(5''-phospho-D-ribosyl)-4-imidazolecarboxamide <=> D-erythro-1-(Imidazol-4-yl)glycerol 3-phosphate. N-(5'-Phospho-D-1'-ribulosylformimino)-5-amino-1-(5''-phospho-D-ribosyl)-4-imidazolecarboxamide + L-Glutamine <=> D-erythro-1-(Imidazol-4-yl)glycerol 3-phosphate + 1-(5'-Phosphoribosyl)-5-amino-4-imidazolecarboxamide + L-Glutamate (R04558, EC 4.3.2.10). Catalysed by imidazole glycerol-phosphate synthase subunit HisF: PAC1_07230; imidazole glycerol-phosphate synthase subunit HisH: PAC1_06040.
(6) D-erythro-1-(Imidazol-4-yl)glycerol 3-phosphate <=> 3-(Imidazol-4-yl)-2-oxopropyl phosphate. D-erythro-1-(Imidazol-4-yl)glycerol 3-phosphate <=> 3-(Imidazol-4-yl)-2-oxopropyl phosphate + H2O (R03457, EC 4.2.1.19). Catalysed by imidazoleglycerol-phosphate dehydratase: hisB (PAC1_06035).
(7) 3-(Imidazol-4-yl)-2-oxopropyl phosphate <=> L-Histidinol phosphate. L-Histidinol phosphate + 2-Oxoglutarate <=> 3-(Imidazol-4-yl)-2-oxopropyl phosphate + L-Glutamate (R03243, EC 2.6.1.9). Catalysed by histidinol-phosphate aminotransferase: PAC1_00165, PAC1_06030.
(8) L-Histidinol phosphate <=> L-Histidinol. L-Histidinol phosphate + H2O <=> L-Histidinol + Orthophosphate (R03013, EC 3.1.3.15). Catalysed by histidinol-phosphatase: PAC1_06635.
(9) L-Histidinol <=> L-Histidinal. L-Histidinol + NAD+ <=> L-Histidinal + NADH + H+ (R03012, EC 1.1.1.23). Catalysed by histidinol dehydrogenase: hisD (PAC1_06025).
(10) L-Histidinal <=> L-Histidine. L-Histidinal + H2O + NAD+ <=> L-Histidine + NADH + H+ (R01163, EC 1.1.1.23). Catalysed by histidinol dehydrogenase: hisD.

Reaction sequence 6:
(1) L-Aspartate <=> 4-Phospho-L-aspartate. ATP + L-Aspartate <=> ADP + 4-Phospho-L-aspartate (R00480, EC 2.7.2.4). Catalysed by aspartate kinase: PAC1_10935.
(2) 4-Phospho-L-aspartate <=> L-Aspartate 4-semialdehyde. L-Aspartate 4-semialdehyde + Orthophosphate + NADP+ <=> 4-Phospho-L-aspartate + NADPH + H+ (R02291, EC 1.2.1.11). Catalysed by aspartate-semialdehyde dehydrogenase: PAC1_01645.
(3) L-Aspartate 4-semialdehyde <=> (2S,4S)-4-Hydroxy-2,3,4,5-tetrahydrodipicolinate. L-Aspartate 4-semialdehyde + Pyruvate <=> (2S,4S)-4-Hydroxy-2,3,4,5-tetrahydrodipicolinate + H2O (R10147, EC 4.3.3.7). Catalysed by 4-hydroxy-tetrahydrodipicolinate synthase: PAC1_03340, PAC1_10205.
(4) (2S,4S)-4-Hydroxy-2,3,4,5-tetrahydrodipicolinate <=> 2,3,4,5-Tetrahydrodipicolinate. 2,3,4,5-Tetrahydrodipicolinate + NAD+ + H2O <=> (2S,4S)-4-Hydroxy-2,3,4,5-tetrahydrodipicolinate + NADH + H+ (R04198, EC 1.17.1.8). Catalysed by 4-hydroxy-tetrahydrodipicolinate reductase: PAC1_07755. Alternatively: 2,3,4,5-Tetrahydrodipicolinate + NADP+ + H2O <=> (2S,4S)-4-Hydroxy-2,3,4,5-tetrahydrodipicolinate + NADPH + H+ (R04199, EC 1.17.1.8). Catalysed by 4-hydroxy-tetrahydrodipicolinate reductase: PAC1_07755.
(5) 2,3,4,5-Tetrahydrodipicolinate <=> N-Succinyl-2-L-amino-6-oxoheptanedioate. Succinyl-CoA + 2,3,4,5-Tetrahydrodipicolinate + H2O <=> CoA + N-Succinyl-2-L-amino-6-oxoheptanedioate (R04365, EC 2.3.1.117). Catalysed by 2,3,4,5-tetrahydropyridine-2,6-dicarboxylate N-succinyltransferase: PAC1_03285.
(6) N-Succinyl-2-L-amino-6-oxoheptanedioate <=> N-Succinyl-LL-2,6-diaminoheptanedioate. N-Succinyl-LL-2,6-diaminoheptanedioate + 2-Oxoglutarate <=> N-Succinyl-2-L-amino-6-oxoheptanedioate + L-Glutamate (R04475, EC 2.6.1.17). Catalysed by acetylornithine/N-succinyldiaminopimelate aminotransferase: PAC1_07075.
(7) N-Succinyl-LL-2,6-diaminoheptanedioate <=> LL-2,6-Diaminoheptanedioate. N-Succinyl-LL-2,6-diaminoheptanedioate + H2O <=> Succinate + LL-2,6-Diaminoheptanedioate (R02734, EC 3.5.1.18). Catalysed by succinyl-diaminopimelate desuccinylase: PAC1_03310.
(8) LL-2,6-Diaminoheptanedioate <=> meso-2,6-Diaminoheptanedioate (R02735, EC 5.1.1.7). Catalysed by diaminopimelate epimerase: dapF (PAC1_05355).
(9) meso-2,6-Diaminoheptanedioate <=> L-Lysine. meso-2,6-Diaminoheptanedioate <=> L-Lysine + CO2 (R00451, EC 4.1.1.20). Catalysed by diaminopimelate decarboxylase: PAC1_06570.

Reaction sequence 7:
(1) ADP <=> dADP. dADP + Thioredoxin disulfide + H2O <=> Thioredoxin + ADP (R02017, EC 1.17.4.1). Catalysed by ribonucleoside-diphosphate reductase alpha chain: PAC1_05385, PAC1_10775; ribonucleoside-diphosphate reductase beta chain: nrdF (PAC1_10780).
(2) dADP <=> dATP. ATP + dADP <=> ADP + dATP (R01137, EC 2.7.4.6). Catalysed by nucleoside-diphosphate kinase: ndk (PAC1_04405).
(3) New starting compound: GDP <=> dGDP. dGDP + Thioredoxin disulfide + H2O <=> GDP + Thioredoxin (R02019, EC 1.17.4.1). Catalysed by ribonucleoside-diphosphate reductase alpha chain: PAC1_05385, PAC1_10775; ribonucleoside-diphosphate reductase beta chain: nrdF.
(4) dGDP <=> dGTP. ATP + dGDP <=> ADP + dGTP (R01857, EC 2.7.4.6). Catalysed by nucleoside-diphosphate kinase: ndk.
(5) New starting compound: CDP <=> dCDP. dCDP + Thioredoxin disulfide + H2O <=> Thioredoxin + CDP (R02024, EC 1.17.4.1). Catalysed by ribonucleoside-diphosphate reductase alpha chain: PAC1_05385, PAC1_10775; ribonucleoside-diphosphate reductase beta chain: nrdF.
(6) dCDP <=> dCTP. ATP + dCDP <=> ADP + dCTP (R02326, EC 2.7.4.6). Catalysed by nucleoside-diphosphate kinase: ndk.
(7) New starting compound: UDP <=> dUDP. dUDP + Thioredoxin disulfide + H2O <=> Thioredoxin + UDP (R02018, EC 1.17.4.1). Catalysed by ribonucleoside-diphosphate reductase alpha chain: PAC1_05385, PAC1_10775; ribonucleoside-diphosphate reductase beta chain: nrdF.
(8) dUDP <=> dUTP. ATP + dUDP <=> ADP + dUTP (R02331, EC 2.7.4.6). Catalysed by nucleoside-diphosphate kinase: ndk.

Reaction sequence 8:
(1) D-Fructose 6-phosphate <=> D-Glucosamine 6-phosphate. L-Glutamine + D-Fructose 6-phosphate <=> L-Glutamate + D-Glucosamine 6-phosphate (R00768, EC 2.6.1.16). Catalysed by glutamine---fructose-6-phosphate transaminase (isomerizing): PAC1_09215.
(2) D-Glucosamine 6-phosphate <=> alpha-D-Glucosamine 1-phosphate. alpha-D-Glucosamine 1-phosphate <=> D-Glucosamine 6-phosphate (R02060, EC 5.4.2.10). Catalysed by phosphoglucosamine mutase: PAC1_09245.
(3) alpha-D-Glucosamine 1-phosphate <=> N-Acetyl-alpha-D-glucosamine 1-phosphate. Acetyl-CoA + alpha-D-Glucosamine 1-phosphate <=> CoA + N-Acetyl-alpha-D-glucosamine 1-phosphate (R05332, EC 2.3.1.157). Catalysed by bifunctional UDP-N-acetylglucosamine pyrophosphorylase / glucosamine-1-phosphate N-acetyltransferase: PAC1_02745.
(4) N-Acetyl-alpha-D-glucosamine 1-phosphate <=> UDP-N-acetyl-alpha-D-glucosamine. UTP + N-Acetyl-alpha-D-glucosamine 1-phosphate <=> Diphosphate + UDP-N-acetyl-alpha-D-glucosamine (R00416, EC 2.7.7.23). Catalysed by UDP-N-acetylglucosamine/UDP-N-acetylgalactosamine diphosphorylase: PAC1_04870; bifunctional UDP-N-acetylglucosamine pyrophosphorylase / glucosamine-1-phosphate N-acetyltransferase: PAC1_02745.
(5) UDP-N-acetyl-alpha-D-glucosamine <=> UDP-N-acetyl-3-(1-carboxyvinyl)-D-glucosamine. Phosphoenolpyruvate + UDP-N-acetyl-alpha-D-glucosamine <=> UDP-N-acetyl-3-(1-carboxyvinyl)-D-glucosamine + Orthophosphate (R00660, EC 2.5.1.7). Catalysed by UDP-N-acetylglucosamine 1-carboxyvinyltransferase: PAC1_06400.
(6) UDP-N-acetyl-3-(1-carboxyvinyl)-D-glucosamine <=> UDP-N-acetylmuramate. UDP-N-acetylmuramate + NAD+ <=> UDP-N-acetyl-3-(1-carboxyvinyl)-D-glucosamine + NADH + H+ (R03191, EC 1.3.1.98). Catalysed by UDP-N-acetylmuramate dehydrogenase: murB (PAC1_09675). Alternatively: UDP-N-acetylmuramate + NADP+ <=> UDP-N-acetyl-3-(1-carboxyvinyl)-D-glucosamine + NADPH + H+ (R03192, EC 1.3.1.98). Catalysed by UDP-N-acetylmuramate dehydrogenase: murB.

Reaction sequence 9:
(1) L-Aspartate <=> 4-Phospho-L-aspartate. Reaction R00480 (PAC1_10935), as in step 1 of reaction sequence 6.
(2) 4-Phospho-L-aspartate <=> L-Aspartate 4-semialdehyde. Reaction R02291 (PAC1_01645), as in step 2 of reaction sequence 6.
(3) L-Aspartate 4-semialdehyde <=> L-Homoserine. L-Homoserine + NAD+ <=> L-Aspartate 4-semialdehyde + NADH + H+ (R01773, EC 1.1.1.3). Catalysed by homoserine dehydrogenase: PAC1_06565. Alternatively: L-Homoserine + NADP+ <=> L-Aspartate 4-semialdehyde + NADPH + H+ (R01775, EC 1.1.1.3). Catalysed by homoserine dehydrogenase: PAC1_06565.
(4) L-Homoserine <=> O-Phospho-L-homoserine. ATP + L-Homoserine <=> ADP + O-Phospho-L-homoserine (R01771, EC 2.7.1.39). Catalysed by homoserine kinase: PAC1_06555.
(5) O-Phospho-L-homoserine <=> L-Threonine. O-Phospho-L-homoserine + H2O <=> L-Threonine + Orthophosphate (R01466, EC 4.2.3.1). Catalysed by threonine synthase: PAC1_06560.

Reaction sequence 10:
(1) UDP <=> dUDP. Reaction R02018 (PAC1_05385, PAC1_10775, nrdF), as in step 7 of reaction sequence 7.
(2) dUDP <=> dUTP. Reaction R02331 (ndk), as in step 8 of reaction sequence 7.
(3) dUTP <=> dUMP. dUTP + H2O <=> dUMP + Diphosphate (R02100, EC 3.6.1.23). Catalysed by dUTP diphosphatase: dut (PAC1_05530).
(4) dUMP <=> dTMP. dUMP + 5,10-Methylenetetrahydrofolate <=> Dihydrofolate + dTMP (R02101, EC 2.1.1.45). Catalysed by thymidylate synthase: PAC1_08600.
(5) dTMP <=> dTDP. ATP + dTMP <=> ADP + dTDP (R02094, EC 2.7.4.9). Catalysed by dTMP kinase: PAC1_01305.
(6) dTDP <=> dTTP. ATP + dTDP <=> ADP + dTTP (R02093, EC 2.7.4.6). Catalysed by nucleoside-diphosphate kinase: ndk.

Reaction sequence 11:
(1) L-Glutamate <=> N-Acetyl-L-glutamate. Acetyl-CoA + L-Glutamate <=> CoA + N-Acetyl-L-glutamate (R00259, EC 2.3.1.1). Catalysed by glutamate N-acetyltransferase / amino-acid N-acetyltransferase: PAC1_07085.
(2) N-Acetyl-L-glutamate <=> N-Acetyl-L-glutamate 5-phosphate. ATP + N-Acetyl-L-glutamate <=> ADP + N-Acetyl-L-glutamate 5-phosphate (R02649, EC 2.7.2.8). Catalysed by acetylglutamate kinase: PAC1_07080.
(3) N-Acetyl-L-glutamate 5-phosphate <=> N-Acetyl-L-glutamate 5-semialdehyde. N-Acetyl-L-glutamate 5-semialdehyde + Orthophosphate + NADP+ <=> N-Acetyl-L-glutamate 5-phosphate + NADPH + H+ (R03443, EC 1.2.1.38). Catalysed by N-acetyl-gamma-glutamyl-phosphate reductase: PAC1_07090.
(4) N-Acetyl-L-glutamate 5-semialdehyde <=> N-Acetylornithine. N-Acetylornithine + 2-Oxoglutarate <=> N-Acetyl-L-glutamate 5-semialdehyde + L-Glutamate (R02283, EC 2.6.1.11). Catalysed by acetylornithine/N-succinyldiaminopimelate aminotransferase: PAC1_07075.
(5) N-Acetylornithine <=> L-Ornithine. N-Acetylornithine + L-Glutamate <=> L-Ornithine + N-Acetyl-L-glutamate (R02282, EC 2.3.1.35). Catalysed by glutamate N-acetyltransferase / amino-acid N-acetyltransferase: PAC1_07085.

Reaction sequence 12:
(1) IMP <=> Xanthosine 5'-phosphate. IMP + NAD+ + H2O <=> Xanthosine 5'-phosphate + NADH + H+ (R01130, EC 1.1.1.205). Catalysed by IMP dehydrogenase: PAC1_09085, PAC1_09090.
(2) Xanthosine 5'-phosphate <=> GMP. ATP + Xanthosine 5'-phosphate + Ammonia <=> AMP + Diphosphate + GMP (R01230, EC 6.3.5.2). Catalysed by GMP synthase (glutamine-hydrolysing): PAC1_09070. Alternatively: ATP + Xanthosine 5'-phosphate + L-Glutamine + H2O <=> AMP + Diphosphate + GMP + L-Glutamate (R01231, EC 6.3.5.2). Catalysed by GMP synthase (glutamine-hydrolysing): PAC1_09070.
(3) GMP <=> GDP. ATP + GMP <=> ADP + GDP (R00332, EC 2.7.4.8). Catalysed by guanylate kinase: PAC1_06220.
(4) GDP <=> GTP. ATP + GDP <=> ADP + GTP (R00330, EC 2.7.4.6). Catalysed by nucleoside-diphosphate kinase: ndk.

Reaction sequence 13:
(1) UMP <=> UDP. ATP + UMP <=> ADP + UDP (R00158, EC 2.7.4.22). Catalysed by uridylate kinase: pyrH (PAC1_07995).
(2) UDP <=> UTP. ATP + UDP <=> ADP + UTP (R00156, EC 2.7.4.6). Catalysed by nucleoside-diphosphate kinase: ndk.
(3) UTP <=> CTP. ATP + UTP + Ammonia <=> ADP + Orthophosphate + CTP (R00571, EC 6.3.4.2). Catalysed by CTP synthase: pyrG (PAC1_07300). Alternatively: ATP + UTP + L-Glutamine + H2O <=> ADP + Orthophosphate + CTP + L-Glutamate (R00573, EC 6.3.4.2). Catalysed by CTP synthase: pyrG.
(4) CTP <=> CDP. ATP + CDP <=> ADP + CTP (R00570, EC 2.7.4.6). Catalysed by nucleoside-diphosphate kinase: ndk.

Reaction sequence 14:
(1) D-Glucuronate <=> D-Fructuronate (R01482, EC 5.3.1.12). Catalysed by glucuronate isomerase: PAC1_11885.
(2) D-Fructuronate <=> D-Mannonate. D-Mannonate + NAD+ <=> D-Fructuronate + NADH + H+ (R02454, EC 1.1.1.57). Catalysed by fructuronate reductase: PAC1_11880.
(3) D-Mannonate <=> 2-Dehydro-3-deoxy-D-gluconate. D-Mannonate <=> 2-Dehydro-3-deoxy-D-gluconate + H2O (R05606, EC 4.2.1.8). Catalysed by mannonate dehydratase: PAC1_11875.
(4) 2-Dehydro-3-deoxy-D-gluconate <=> 2-Dehydro-3-deoxy-6-phospho-D-gluconate. ATP + 2-Dehydro-3-deoxy-D-gluconate <=> ADP + 2-Dehydro-3-deoxy-6-phospho-D-gluconate (R01541, EC 2.7.1.45). Catalysed by 2-dehydro-3-deoxygluconokinase: PAC1_01895, PAC1_04675.
(5) 2-Dehydro-3-deoxy-6-phospho-D-gluconate <=> Pyruvate + D-Glyceraldehyde 3-phosphate. 2-Dehydro-3-deoxy-6-phospho-D-gluconate <=> D-Glyceraldehyde 3-phosphate + Pyruvate (R05605, EC 4.1.2.14). Catalysed by 2-dehydro-3-deoxyphosphogluconate aldolase / (4S)-4-hydroxy-2-oxoglutarate aldolase: PAC1_01900, PAC1_10855.

Reaction sequence 15:
(1) Pantothenate <=> D-4'-Phosphopantothenate. ATP + Pantothenate <=> ADP + D-4'-Phosphopantothenate (R03018, EC 2.7.1.33). Catalysed by type I pantothenate kinase: PAC1_09235.
(2) D-4'-Phosphopantothenate <=> (R)-4'-Phosphopantothenoyl-L-cysteine. CTP + D-4'-Phosphopantothenate + L-Cysteine <=> CMP + Diphosphate + (R)-4'-Phosphopantothenoyl-L-cysteine (R04231, EC 6.3.2.5). Catalysed by phosphopantothenoylcysteine decarboxylase / phosphopantothenate---cysteine ligase: PAC1_06230.
(3) (R)-4'-Phosphopantothenoyl-L-cysteine <=> Pantetheine 4'-phosphate. (R)-4'-Phosphopantothenoyl-L-cysteine <=> Pantetheine 4'-phosphate + CO2 (R03269, EC 4.1.1.36). Catalysed by phosphopantothenoylcysteine decarboxylase / phosphopantothenate---cysteine ligase: PAC1_06230.
(4) Pantetheine 4'-phosphate <=> Dephospho-CoA. ATP + Pantetheine 4'-phosphate <=> Diphosphate + Dephospho-CoA (R03035, EC 2.7.7.3). Catalysed by pantetheine-phosphate adenylyltransferase: PAC1_07710.
(5) Dephospho-CoA <=> CoA. ATP + Dephospho-CoA <=> ADP + CoA (R00130, EC 2.7.1.24). Catalysed by dephospho-CoA kinase: PAC1_04225.

Reaction sequence 16:
(1) Pimeloyl-[acyl-carrier protein] <=> 8-Amino-7-oxononanoate. Pimeloyl-[acyl-carrier protein] + L-Alanine <=> 8-Amino-7-oxononanoate + Acyl-carrier protein + CO2 (R10124, EC 2.3.1.47). Catalysed by 8-amino-7-oxononanoate synthase: PAC1_09540.
(2) New starting compound: Pimeloyl-CoA <=> 8-Amino-7-oxononanoate. Pimeloyl-CoA + L-Alanine <=> 8-Amino-7-oxononanoate + CoA + CO2 (R03210, EC 2.3.1.47). Catalysed by 8-amino-7-oxononanoate synthase: PAC1_09540.
(3) 8-Amino-7-oxononanoate <=> 7,8-Diaminononanoate. S-Adenosyl-L-methionine + 8-Amino-7-oxononanoate <=> S-Adenosyl-4-methylthio-2-oxobutanoate + 7,8-Diaminononanoate (R03231, EC 2.6.1.62). Catalysed by adenosylmethionine---8-amino-7-oxononanoate aminotransferase: PAC1_05095.
(4) 7,8-Diaminononanoate <=> Dethiobiotin. ATP + 7,8-Diaminononanoate + CO2 <=> ADP + Orthophosphate + Dethiobiotin (R03182, EC 6.3.3.3). Catalysed by dethiobiotin synthetase: PAC1_05100.
(5) Dethiobiotin <=> Biotin. Dethiobiotin + Sulfur donor + 2 S-Adenosyl-L-methionine + 2 e- + 2 H+ <=> Biotin + 2 L-Methionine + 2 5'-Deoxyadenosine (R01078, EC 2.8.1.6). Catalysed by biotin synthase: PAC1_07385.

The pathway described above: Metabolic pathways - Cutibacterium acnes C1
KEGG pathway pacc01100
Class: Pathway map
